Secondary Metabolites: Threonine Biosynthesis from Aspartate (SMP0448870)

Organism: Citrobacter freundii UCI 31
Category: Metabolite Pathway / Metabolic
Propagated by homology from SMP0000992

Summary:
The biosynthesis of threonine starts with L-aspartic acid being phosphorylated by an ATP driven Aspartate kinase resulting in an a release of an ADP and an L-aspartyl-4-phosphate. This compound interacts with a hydrogen ion through an NADPH driven aspartate semialdehyde dehydrogenase resulting in the release of a phosphate, an NADP and a L-aspartate-semialdehyde.The latter compound interacts with a hydrogen ion through a NADPH driven aspartate kinase / homoserine dehydrogenase resulting in the release of an NADP and a L-homoserine. L-homoserine is phosphorylated through an ATP driven homoserine kinase resulting in the release of an ADP, a hydrogen ion and a O-phosphohomoserine. The latter compound then interacts with a water molecule threonine synthase resulting in the release of a phosphate and an L-threonine.